One subsystem of Gut microbiome atlas model msp_0654, a genome-scale metabolic model of Firmicutes bacterium CAG:103 (metagenomic species pangenome msp_0654): 3 reactions.
The model file names no subsystems; reactions are grouped by the subsystem or pathway that their identifiers have in BiGG, VMH, KEGG or MetaCyc, so a group may be only a fragment of its pathway.

reaction | equation | compartment | EC | gene rule | PMID
rxn07804 | 2 NADPH + 2 H+ + Trinitrotoluene → H2O + 2 NADP + 4-Hydroxylamino-2,6-dinitrotoluene | cytosol | 1.-.-.- | - | -
rxn07807 | 2 NADH + 2 H+ + Trinitrotoluene → H2O + 2 NAD + 4-Hydroxylamino-2,6-dinitrotoluene | cytosol | 1.-.-.- | - | -
rxn07832 | 2 NADH + 2 H+ + Trinitrotoluene ⇌ H2O + 2 NAD + 2-Hydroxylamino-4,6-dinitrotoluene | cytosol | 1.-.-.- | - | -

Subsystem: Nitrotoluene degradation